# 2-Oxocarboxylic acid metabolism - Catenibacterium mitsuokai
KEGG pathway cmit01210
Organism: Catenibacterium mitsuokai (Prokaryotes > Bacteria > other Bacillota > Catenibacterium)
Derived from the reference map by orthology, which does not show that the pathway is active here.
Class: Pathway map

Valine/isoleucine biosynthesis, pyruvate => valine / 2-oxobutanoate => isoleucine (module M00019, complete in this genome):
1. Pyruvate => (S)-2-Acetolactate. (S)-2-Acetolactate + CO2 <=> 2 Pyruvate (R00226, EC 2.2.1.6). Catalysed by acetolactate synthase I/II/III large subunit: ilvB (NQ499_02730); acetolactate synthase I/III small subunit: ilvN (NQ499_02700).
2. (S)-2-Acetolactate <=> 3-Hydroxy-3-methyl-2-oxobutanoic acid (R05071, EC 1.1.1.86). Catalysed by ketol-acid reductoisomerase: ilvC (NQ499_02705).
3. 3-Hydroxy-3-methyl-2-oxobutanoic acid => (R)-2,3-Dihydroxy-3-methylbutanoate. (R)-2,3-Dihydroxy-3-methylbutanoate + NADP+ <=> 3-Hydroxy-3-methyl-2-oxobutanoic acid + NADPH + H+ (R04440, EC 1.1.1.86). Catalysed by ketol-acid reductoisomerase: ilvC.
Alternative to steps 2-3: (S)-2-Acetolactate => (R)-2,3-Dihydroxy-3-methylbutanoate. (R)-2,3-Dihydroxy-3-methylbutanoate + NADP+ <=> (S)-2-Acetolactate + NADPH + H+ (R04439, EC 1.1.1.86). Catalysed by ketol-acid reductoisomerase: ilvC.
4. (R)-2,3-Dihydroxy-3-methylbutanoate => 3-Methyl-2-oxobutanoic acid. (R)-2,3-Dihydroxy-3-methylbutanoate <=> 3-Methyl-2-oxobutanoic acid + H2O (R04441, EC 4.2.1.9). Catalysed by dihydroxy-acid dehydratase: ilvD (NQ499_02725).
5. 3-Methyl-2-oxobutanoic acid <=> L-Valine. L-Valine + 2-Oxoglutarate <=> 3-Methyl-2-oxobutanoic acid + L-Glutamate (R01214, EC 2.6.1.42). Catalysed by branched-chain amino acid aminotransferase: NQ499_08000.
6. New starting compound: 2-Oxobutanoate => (S)-2-Aceto-2-hydroxybutanoate. Pyruvate + 2-Oxobutanoate <=> (S)-2-Aceto-2-hydroxybutanoate + CO2 (R08648, EC 2.2.1.6). Catalysed by acetolactate synthase I/II/III large subunit: ilvB; acetolactate synthase I/III small subunit: ilvN.
7. (S)-2-Aceto-2-hydroxybutanoate <=> (R)-3-Hydroxy-3-methyl-2-oxopentanoate (R05069, EC 1.1.1.86). Catalysed by ketol-acid reductoisomerase: ilvC.
8. (R)-3-Hydroxy-3-methyl-2-oxopentanoate => (R)-2,3-Dihydroxy-3-methylpentanoate. (R)-2,3-Dihydroxy-3-methylpentanoate + NADP+ <=> (R)-3-Hydroxy-3-methyl-2-oxopentanoate + NADPH + H+ (R05068, EC 1.1.1.86). Catalysed by ketol-acid reductoisomerase: ilvC.
9. (R)-2,3-Dihydroxy-3-methylpentanoate => (S)-3-Methyl-2-oxopentanoic acid. (R)-2,3-Dihydroxy-3-methylpentanoate <=> (S)-3-Methyl-2-oxopentanoic acid + H2O (R05070, EC 4.2.1.9). Catalysed by dihydroxy-acid dehydratase: ilvD.
10. (S)-3-Methyl-2-oxopentanoic acid <=> L-Isoleucine. L-Isoleucine + 2-Oxoglutarate <=> (S)-3-Methyl-2-oxopentanoic acid + L-Glutamate (R02199, EC 2.6.1.42). Catalysed by branched-chain amino acid aminotransferase: NQ499_08000.

Ornithine biosynthesis, glutamate => ornithine (module M00028, complete in this genome):
1. L-Glutamate => N-Acetyl-L-glutamate. Acetyl-CoA + L-Glutamate <=> CoA + N-Acetyl-L-glutamate (R00259, EC 2.3.1.1). Catalysed by glutamate N-acetyltransferase / amino-acid N-acetyltransferase: argJ (NQ499_00520).
2. N-Acetyl-L-glutamate => N-Acetyl-L-glutamate 5-phosphate. ATP + N-Acetyl-L-glutamate <=> ADP + N-Acetyl-L-glutamate 5-phosphate (R02649, EC 2.7.2.8). Catalysed by acetylglutamate kinase: argB (NQ499_00525).
3. N-Acetyl-L-glutamate 5-phosphate => N-Acetyl-L-glutamate 5-semialdehyde. N-Acetyl-L-glutamate 5-semialdehyde + Orthophosphate + NADP+ <=> N-Acetyl-L-glutamate 5-phosphate + NADPH + H+ (R03443, EC 1.2.1.38). Catalysed by N-acetyl-gamma-glutamyl-phosphate reductase: argC (NQ499_00515).
4. N-Acetyl-L-glutamate 5-semialdehyde => N-Acetylornithine. N-Acetylornithine + 2-Oxoglutarate <=> N-Acetyl-L-glutamate 5-semialdehyde + L-Glutamate (R02283, EC 2.6.1.11). Catalysed by acetylornithine/N-succinyldiaminopimelate aminotransferase: NQ499_11290.
5. N-Acetylornithine => L-Ornithine. N-Acetylornithine + L-Glutamate <=> L-Ornithine + N-Acetyl-L-glutamate (R02282, EC 2.3.1.35). Catalysed by glutamate N-acetyltransferase / amino-acid N-acetyltransferase: argJ.

Citrate cycle, first carbon oxidation, oxaloacetate => 2-oxoglutarate (module M00010, complete in this genome):
1. Oxaloacetate + Acetyl-CoA => Citrate. Citrate + CoA <=> Acetyl-CoA + H2O + Oxaloacetate (R00351, EC 2.3.3.5). Catalysed by 2-methylcitrate synthase: NQ499_08005.
2. Citrate => Isocitrate. Citrate <=> cis-Aconitate + H2O (R01325, EC 4.2.1.3). Catalysed by aconitate hydratase A / 2-methylisocitrate dehydratase: NQ499_01760. Then: Isocitrate <=> cis-Aconitate + H2O (R01900, EC 4.2.1.3). Catalysed by aconitate hydratase A / 2-methylisocitrate dehydratase: NQ499_01760. Alternatively: Citrate <=> Isocitrate (R01324, EC 4.2.1.3). Catalysed by aconitate hydratase A / 2-methylisocitrate dehydratase: NQ499_01760.
3. Isocitrate => 2-Oxoglutarate. Isocitrate + NAD+ <=> 2-Oxoglutarate + CO2 + NADH + H+ (R00709, EC 1.1.1.41). Catalysed by isocitrate dehydrogenase (NAD+): NQ499_01765.

Leucine biosynthesis, 2-oxoisovalerate => 2-oxoisocaproate (module M00432, complete in this genome):
1. 3-Methyl-2-oxobutanoic acid + Acetyl-CoA => alpha-Isopropylmalate. alpha-Isopropylmalate + CoA <=> Acetyl-CoA + 3-Methyl-2-oxobutanoic acid + H2O (R01213, EC 2.3.3.13). Catalysed by 2-isopropylmalate synthase: leuA (NQ499_02695).
2. alpha-Isopropylmalate => (2R,3S)-3-Isopropylmalate. alpha-Isopropylmalate <=> 2-Isopropylmaleate + H2O (R03968, EC 4.2.1.33). Catalysed by 3-isopropylmalate/(R)-2-methylmalate dehydratase large subunit: leuC (NQ499_02710); 3-isopropylmalate/(R)-2-methylmalate dehydratase small subunit: leuD (NQ499_02715). Then: (2R,3S)-3-Isopropylmalate <=> 2-Isopropylmaleate + H2O (R04001, EC 4.2.1.33). Catalysed by 3-isopropylmalate/(R)-2-methylmalate dehydratase large subunit: leuC; 3-isopropylmalate/(R)-2-methylmalate dehydratase small subunit: leuD.
3. (2R,3S)-3-Isopropylmalate => 4-Methyl-2-oxopentanoate. (2R,3S)-3-Isopropylmalate + NAD+ <=> (2S)-2-Isopropyl-3-oxosuccinate + NADH + H+ (R04426, EC 1.1.1.85). Catalysed by 3-isopropylmalate dehydrogenase: leuB (NQ499_02720). Then: 4-Methyl-2-oxopentanoate + CO2 <=> (2S)-2-Isopropyl-3-oxosuccinate (R01652). Non-enzymatic.

Isoleucine biosynthesis, pyruvate => 2-oxobutanoate (module M00535, partly present):
1. Pyruvate => (R)-2-Methylmalate. Reaction R07399. No gene is listed for this step.
2. (R)-2-Methylmalate => 2-Methylmaleate. (R)-2-Methylmalate <=> 2-Methylmaleate + H2O (R03896, EC 4.2.1.35). Catalysed by 3-isopropylmalate/(R)-2-methylmalate dehydratase large subunit: leuC; 3-isopropylmalate/(R)-2-methylmalate dehydratase small subunit: leuD.
3. 2-Methylmaleate => D-erythro-3-Methylmalate. 2-Methylmaleate + H2O <=> D-erythro-3-Methylmalate (R03898, EC 4.2.1.35). Catalysed by 3-isopropylmalate/(R)-2-methylmalate dehydratase large subunit: leuC; 3-isopropylmalate/(R)-2-methylmalate dehydratase small subunit: leuD.
4. D-erythro-3-Methylmalate => 2-Oxobutanoate. 2-Oxobutanoate + CO2 + NADH + H+ <=> D-erythro-3-Methylmalate + NAD+ (R00994, EC 1.1.1.85). Catalysed by 3-isopropylmalate dehydrogenase: leuB.

Further reactions:
L-Aspartate => 4-Phospho-L-aspartate. ATP + L-Aspartate <=> ADP + 4-Phospho-L-aspartate (R00480, EC 2.7.2.4). Catalysed by aspartate kinase: NQ499_10065.
4-Phospho-L-aspartate => L-Aspartate 4-semialdehyde. L-Aspartate 4-semialdehyde + Orthophosphate + NADP+ <=> 4-Phospho-L-aspartate + NADPH + H+ (R02291, EC 1.2.1.11). Catalysed by aspartate-semialdehyde dehydrogenase: asd (NQ499_01660).
Pyruvate => Acetyl-CoA. 2 Reduced ferredoxin + Acetyl-CoA + CO2 + 2 H+ <=> 2 Oxidized ferredoxin + Pyruvate + CoA (R01196, EC 1.2.7.1). Catalysed by pyruvate-ferredoxin/flavodoxin oxidoreductase: nifJ (NQ499_03705).
Pyruvate => Acetyl-CoA. Pyruvate + CoA + Oxidized flavodoxin <=> Acetyl-CoA + CO2 + Reduced flavodoxin (R10866, EC 1.2.8.1). Catalysed by pyruvate-ferredoxin/flavodoxin oxidoreductase: nifJ.
2-Oxobutanoate <=> (S)-2-Aminobutanoate. (S)-2-Aminobutanoate + 2-Oxoglutarate <=> 2-Oxobutanoate + L-Glutamate (R10991, EC 2.6.1.42). Catalysed by branched-chain amino acid aminotransferase: NQ499_08000.
alpha-Isopropylmalate => (2R,3S)-3-Isopropylmalate. (2R,3S)-3-Isopropylmalate <=> alpha-Isopropylmalate (R10170, EC 4.2.1.33). Catalysed by 3-isopropylmalate/(R)-2-methylmalate dehydratase large subunit: leuC; 3-isopropylmalate/(R)-2-methylmalate dehydratase small subunit: leuD.
(2R,3S)-3-Isopropylmalate => 4-Methyl-2-oxopentanoate. (2R,3S)-3-Isopropylmalate + NAD+ <=> 4-Methyl-2-oxopentanoate + CO2 + NADH + H+ (R10052, EC 1.1.1.85). Catalysed by 3-isopropylmalate dehydrogenase: leuB.
4-Methyl-2-oxopentanoate <=> L-Leucine. L-Leucine + 2-Oxoglutarate <=> 4-Methyl-2-oxopentanoate + L-Glutamate (R01090, EC 2.6.1.42). Catalysed by branched-chain amino acid aminotransferase: NQ499_08000.
2-(2'-Methylthio)ethylmalic acid <=> 3-(2'-Methylthio)ethylmalic acid (R08620, EC 4.2.1.170). Catalysed by 3-isopropylmalate/(R)-2-methylmalate dehydratase large subunit: leuC.
Links 2-Oxo-5-methylthiopentanoic acid and Homomethionine. 2-Oxo-5-methylthiopentanoic acid + L-Amino acid <=> Homomethionine + 2-Oxo acid (R08622, EC 2.6.1.-). Catalysed by branched-chain amino acid aminotransferase: NQ499_08000.
2-(3'-Methylthio)propylmalic acid <=> 3-(3'-Methylthio)propylmalic acid (R08624, EC 4.2.1.170). Catalysed by 3-isopropylmalate/(R)-2-methylmalate dehydratase large subunit: leuC.
Links 2-Oxo-6-methylthiohexanoic acid and Dihomomethionine. 2-Oxo-6-methylthiohexanoic acid + L-Amino acid <=> Dihomomethionine + 2-Oxo acid (R08626, EC 2.6.1.-). Catalysed by branched-chain amino acid aminotransferase: NQ499_08000.
2-(4'-Methylthio)butylmalic acid <=> 3-(4'-Methylthio)butylmalic acid (R08628, EC 4.2.1.170). Catalysed by 3-isopropylmalate/(R)-2-methylmalate dehydratase large subunit: leuC.
2-(5'-Methylthio)pentylmalic acid <=> 3-(5'-Methylthio)pentylmalic acid (R08634, EC 4.2.1.170). Catalysed by 3-isopropylmalate/(R)-2-methylmalate dehydratase large subunit: leuC.
2-(6'-Methylthio)hexylmalic acid <=> 3-(6'-Methylthio)hexylmalic acid (R08641, EC 4.2.1.170). Catalysed by 3-isopropylmalate/(R)-2-methylmalate dehydratase large subunit: leuC.
2-(7'-Methylthio)heptylmalic acid <=> 3-(7'-Methylthio)heptylmalic acid (R08645, EC 4.2.1.170). Catalysed by 3-isopropylmalate/(R)-2-methylmalate dehydratase large subunit: leuC.

Modules complete in this genome:
Valine/isoleucine biosynthesis, pyruvate => valine / 2-oxobutanoate => isoleucine (M00019)
Ornithine biosynthesis, glutamate => ornithine (M00028)
Citrate cycle, first carbon oxidation, oxaloacetate => 2-oxoglutarate (M00010)
Leucine biosynthesis, 2-oxoisovalerate => 2-oxoisocaproate (M00432)
Pyruvate oxidation, pyruvate => acetyl-CoA (M00307)
